One subsystem of C_difficile_630 (cumbof/muODE), a genome-scale metabolic model of an organism or community that the file does not name: 6 reactions and 2 genes.

- H2O + Dodecanoyl-ACP → H+ + ACP + ddca in the cytosol. Dodecanoyl-[acyl-carrier-protein] hydrolase (EC 3.1.2.21), encoded by NC_009089_1_2194 or NC_009089_1_327.
- H2O + Decanoyl-ACP → H+ + ACP + Decanoate in the cytosol. fatty-acyl-ACP hydrolase (EC 3.1.2.14), no gene assigned.
- H2O + Myristoyl-ACP → H+ + ACP + Myristic acid in the cytosol. fatty-acyl-ACP hydrolase (EC 3.1.2.14), no gene assigned.
- H2O + Octanoyl-ACP → H+ + ACP + octanoate in the cytosol. fatty-acyl-ACP hydrolase (EC 3.1.2.14), no gene assigned.
- H2O + Octadecanoyl-ACP → H+ + ACP + ocdca in the cytosol. fatty-acyl-ACP hydrolase (EC 3.1.2.14), no gene assigned.
- H2O + Stearoyl-[acyl-carrier protein] → H+ + ACP + ocdca in the cytosol. RXN-9548 (EC 3.1.2.14), no gene assigned.

Subsystem: mycobacterial sulfolipid biosynthesis